Path2Models BMID000000140729: Benzoate degradation
Organism: Methanococcus maripaludis (strain C6 / ATCC BAA-1332)
4 reactions and 4 genes.
The model assigns no subsystems; reactions are grouped by the KEGG pathway of their KEGG reaction, so a group may be only a fragment of its pathway. Arrows are two-way because the pipeline did not curate directions.

1. Acetyl-CoA:acetyl-CoA C-acetyltransferase, EC 2.3.1.16, 2.3.1.9
   CoA + acetoacetyl-CoA(4-) <=> 2 acetyl-CoA(4-)  (intracellular)
   Genes: MmarC6_1460
   KEGG R00238

2. acetaldehyde:NAD+ oxidoreductase (CoA-acetylating), EC 1.2.1.10
   H(+) + NADH(2-) + acetyl-CoA(4-) <=> CoA + acetaldehyde + NAD(+)  (intracellular)
   Genes: MetaCyc_GHN2_1226_MONOMER
   KEGG R00228

3. 4-Carboxymuconolactone carboxy-lyase, EC 4.1.1.44
   H(+) + 2-(carboxylatomethyl)-5-oxo-2,5-dihydro-2-furoate(2-) <=> CO(2) + 5-oxo-4,5-dihydro-2-furylacetate  (intracellular)
   Genes: MetaCyc_GHN2_1561_MONOMER
   KEGG R03470

4. R03966, EC 5.3.2.-, 5.3.2.6
   (3E)-2-oxohex-3-enedioate <=> (3E)-2-oxohex-3-enedioate  (intracellular)
   Genes: MmarC6_1743
   KEGG R03966

Genes: MmarC6_1460, MmarC6_1743, MetaCyc_GHN2_1561_MONOMER, MetaCyc_GHN2_1226_MONOMER